28135.5 (emmamglass/PATHGENN): D-Glutamine and D-glutamate metabolism
Organism: Segatella oris
3 reactions and 3 genes.
The model file names no subsystems; reactions are grouped by the subsystem or pathway that their identifiers have in BiGG, VMH, KEGG or MetaCyc, so a group may be only a fragment of its pathway.
Gene identifiers with a prefix, such as poc:NCTC13071_02629, appear to be sequence matches in KEGG and can belong to other species.

- UDP-MurNAc + ATP + L-Alanine => UDP-N-acetylmuramoyl-L-alanine + ADP + Phosphate + H+ in the cytosol. UDP-N-acetylmuramate:L-alanine ligase (ADP-forming) (EC 6.3.2.8), encoded by poc:NCTC13071_02629.
- UDP-N-acetylmuramoyl-L-alanine + ATP + D-Glutamate => UDP-N-acetylmuramoyl-L-alanyl-D-glutamate + ADP + Phosphate + H+ in the cytosol. UDP-N-acetylmuramoyl-L-alanine:D-glutamate ligase(ADP-forming) (EC 6.3.2.9), encoded by poc:NCTC13071_02626.
- L-Glutamate <=> D-Glutamate in the cytosol. Glutamate Racemase (EC 5.1.1.3), encoded by poc:NCTC13071_00851.